MCF7model (SysBioChalmers/EnzymeConstrained_humanModels): Carnitine shuttle (peroxisomal)
Organism: Homo sapiens
4 reactions and 4 genes.

1. HMR_3033
   L-carnitine [cytosol] + L-octanoylcarnitine [peroxisome] ⇌ L-carnitine [peroxisome] + L-octanoylcarnitine [cytosol]
   Genes: SLC25A20 or SLC25A29

2. HMR_3034, EC 2.3.1.137
   CoA + L-octanoylcarnitine ⇌ L-carnitine + octanoyl-CoA  (peroxisome)
   Genes: CROT

3. HMR_3035
   L-carnitine [cytosol] + O-propanoylcarnitine [peroxisome] ⇌ L-carnitine [peroxisome] + O-propanoylcarnitine [cytosol]
   Genes: SLC25A20 or SLC25A29

4. HMR_3037, EC 2.3.1.137
   CoA + O-propanoylcarnitine ⇌ L-carnitine + propanoyl-CoA  (peroxisome)
   Genes: CRAT